A KEGG organism pathway
Organism: Mycobacterium tuberculosis variant bovis BCG Pasteur 1173P2 (Prokaryotes > Bacteria > Actinomycetota > Mycobacterium) (part 6 of 8)
Genes are placed on KEGG's reference pathway by orthology. The organism may not use every step.

Further reactions:
- Ubiquinone + NADH + H+ => Ubiquinol + NAD+. Ubiquinone + NADH + H+ + 4 H+ <=> Ubiquinol + NAD+ + 4 H+ (R11945, EC 7.1.1.2). Catalysed by NADH-quinone oxidoreductase subunit A: nuoA (BCG_3168); NADH-quinone oxidoreductase subunit B: nuoB (BCG_3169); NADH-quinone oxidoreductase subunit C: nuoC (BCG_3170); NADH-quinone oxidoreductase subunit D: nuoD (BCG_3171); NADH-quinone oxidoreductase subunit E: nuoE (BCG_3172); NADH-quinone oxidoreductase subunit F: nuoF (BCG_3173); NADH-quinone oxidoreductase subunit G: nuoG (BCG_3174); NADH-quinone oxidoreductase subunit H: nuoH (BCG_3175); NADH-quinone oxidoreductase subunit I: nuoI (BCG_3176); NADH-quinone oxidoreductase subunit J: nuoJ (BCG_3177); NADH-quinone oxidoreductase subunit K: nuoK (BCG_3178); NADH-quinone oxidoreductase subunit L: nuoL (BCG_3179); NADH-quinone oxidoreductase subunit M: nuoM (BCG_3180); NADH-quinone oxidoreductase subunit N: nuoN (BCG_3181).
- D-Ribose 5-phosphate <=> 5-Phospho-alpha-D-ribose 1-diphosphate. ATP + D-Ribose 5-phosphate <=> AMP + 5-Phospho-alpha-D-ribose 1-diphosphate (R01049, EC 2.7.6.1). Catalysed by ribose-phosphate pyrophosphokinase: prsA (BCG_1074c).
- D-Ribose 5-phosphate + D-Glyceraldehyde 3-phosphate + L-Glutamine <=> Pyridoxal phosphate. D-Ribose 5-phosphate + D-Glyceraldehyde 3-phosphate + L-Glutamine <=> Pyridoxal phosphate + L-Glutamate + 3 H2O + Orthophosphate (R10089, EC 4.3.3.6). Catalysed by pyridoxal 5'-phosphate synthase pdxS subunit: BCG_2631c; pyridoxal 5'-phosphate synthase pdxT subunit: BCG_2629c.
- 2-Oxoadipate <=> Glutaryl-CoA. 2-Oxoadipate + CoA + NAD+ <=> Glutaryl-CoA + CO2 + NADH + H+ (R01933, EC 1.2.1.-). Catalysed by dihydrolipoyl dehydrogenase: lpd.
- Malonyl-[acyl-carrier protein] + Hexadecanoyl-[acp] <=> 3-Oxostearoyl-[acp]. Hexadecanoyl-[acp] + Malonyl-[acyl-carrier protein] <=> 3-Oxostearoyl-[acp] + Acyl-carrier protein + CO2 (R07762, EC 2.3.1.179, 2.3.1.-). Catalysed by 3-oxoacyl-[acyl-carrier-protein] synthase II: pks6a; fatty acid synthase, bacteria type: fas.
- 3-Oxostearoyl-[acp] <=> (3R)-3-Hydroxyoctadecanoyl-[acyl-carrier protein]. 3-Oxostearoyl-[acp] + NADPH + H+ <=> (3R)-3-Hydroxyoctadecanoyl-[acyl-carrier protein] + NADP+ (R07763, EC 1.1.1.100, 2.3.1.-). Catalysed by 3-oxoacyl-[acyl-carrier protein] reductase: fabG4, fabG2, BCG_3623c; fatty acid synthase, bacteria type: fas.
- (3R)-3-Hydroxyoctadecanoyl-[acyl-carrier protein] <=> (2E)-Octadecenoyl-[acp]. (3R)-3-Hydroxyoctadecanoyl-[acyl-carrier protein] <=> (2E)-Octadecenoyl-[acp] + H2O (R07764, EC 2.3.1.-). Catalysed by fatty acid synthase, bacteria type: fas.
- (2E)-Octadecenoyl-[acp] <=> Octadecanoyl-[acyl-carrier protein]. (2E)-Octadecenoyl-[acp] + NADH + H+ <=> Octadecanoyl-[acyl-carrier protein] + NAD+ (R07765, EC 2.3.1.-). Catalysed by fatty acid synthase, bacteria type: fas.
- Retinol <=> Retinal. Retinol + NAD+ <=> Retinal + NADH + H+ (R02124, EC 1.1.1.1). Catalysed by alcohol dehydrogenase: adh (BCG_1582); S-(hydroxymethyl)glutathione dehydrogenase / alcohol dehydrogenase: adhB (BCG_0813c); alcohol dehydrogenase, propanol-preferring: adhA (BCG_1898).
- CoA <=> Acyl-carrier protein. CoA + Apo-[acyl-carrier protein] <=> Adenosine 3',5'-bisphosphate + Acyl-carrier protein (R01625, EC 2.7.8.7). Catalysed by holo-[acyl-carrier protein] synthase: acpS (BCG_2544c); enterobactin synthetase component D / holo-[acyl-carrier protein] synthase: BCG_2812c.
- Acyl-carrier protein <=> Pantetheine 4'-phosphate. Acyl-carrier protein + H2O <=> Pantetheine 4'-phosphate + Apo-[acyl-carrier protein] (R01623, EC 3.1.4.14). Catalysed by [acyl-carrier-protein] phosphodiesterase: BCG_2813c.
- Pantetheine 4'-phosphate <=> Dephospho-CoA. Dephospho-CoA + H2O <=> Pantetheine 4'-phosphate + AMP (R03036, EC 3.6.1.9). Catalysed by nucleoside triphosphate diphosphatase: BCG_1078.
- Hexadecanoyl-[acp] <=> Hexadecenoyl-[acyl-carrier protein]. Hexadecanoyl-[acp] + 2 Reduced ferredoxin + Oxygen + 2 H+ <=> Hexadecenoyl-[acyl-carrier protein] + 2 Oxidized ferredoxin + 2 H2O (R08161, EC 1.14.19.2). Catalysed by acyl-[acyl-carrier protein] desaturase: desA1 (BCG_0877c); acyl-[acyl-carrier protein] desaturase: desA2 (BCG_1154).
- Hexadecanoyl-[acp] <=> Palmitoyl-CoA. Hexadecanoyl-[acp] + CoA <=> Palmitoyl-CoA + Acyl-carrier protein (R10700, EC 2.3.1.-). Catalysed by fatty acid synthase, bacteria type: fas.
- Acetoacetyl-CoA <=> Acetoacetate. Succinyl-CoA + Acetoacetate <=> Succinate + Acetoacetyl-CoA (R00410, EC 2.8.3.5). Catalysed by 3-oxoacid CoA-transferase subunit A: scoA (BCG_2524c); 3-oxoacid CoA-transferase subunit B: scoB (BCG_2523c).
- Acetoacetyl-CoA <=> (S)-3-Hydroxybutanoyl-CoA. (S)-3-Hydroxybutanoyl-CoA + NADP+ <=> Acetoacetyl-CoA + NADPH + H+ (R01976, EC 1.1.1.157). Catalysed by 3-hydroxybutyryl-CoA dehydrogenase: fadB2, fadB3.
- (S)-3-Hydroxybutanoyl-CoA <=> (R)-3-Hydroxybutanoyl-CoA (R03276, EC 5.1.2.3). Catalysed by 3-hydroxyacyl-CoA dehydrogenase / enoyl-CoA hydratase / 3-hydroxybutyryl-CoA epimerase: fadB.
- 3-Oxopropanoate <=> beta-Alanine. beta-Alanine + 2-Oxoglutarate <=> 3-Oxopropanoate + L-Glutamate (R00908, EC 2.6.1.19). Catalysed by 4-aminobutyrate aminotransferase / (S)-3-amino-2-methylpropionate transaminase / 5-aminovalerate transaminase: gabT.
- Propanoyl-CoA <=> Propanoyl phosphate. Propanoyl-CoA + Orthophosphate <=> Propanoyl phosphate + CoA (R00921, EC 2.3.1.8). Catalysed by phosphate acetyltransferase: pta.
- Propanoyl-CoA <=> 2-Methylacetoacetyl-CoA. Propanoyl-CoA + Acetyl-CoA <=> CoA + 2-Methylacetoacetyl-CoA (R00927, EC 2.3.1.16). Catalysed by acetyl-CoA acyltransferase: fadA5, fadA6, ltp1.
- Propanoyl-CoA <=> Enzyme N6-(S-propyldihydrolipoyl)lysine. Propanoyl-CoA + Enzyme N6-(dihydrolipoyl)lysine <=> CoA + Enzyme N6-(S-propyldihydrolipoyl)lysine (R10998, EC 2.3.1.168). Catalysed by 2-oxoisovalerate dehydrogenase E2 component (dihydrolipoyl transacylase): pdhC.
- 2,5-Dichloro-4-oxohex-2-enedioate <=> 2,5-Dichloro-carboxymethylenebut-2-en-4-olide. 2,5-Dichloro-carboxymethylenebut-2-en-4-olide + H2O <=> 2,5-Dichloro-4-oxohex-2-enedioate (R06835, EC 3.1.1.45). Catalysed by carboxymethylenebutenolidase: BCG_2073, BCG_2782.
- L-Glutamate <=> L-Glutamine. L-Glutamine + H2O <=> L-Glutamate + Ammonia (R00256, EC 3.5.1.2, 6.3.5.5). Catalysed by carbamoyl-phosphate synthase large subunit: carB; carbamoyl-phosphate synthase small subunit: carA; phosphoribosylformylglycinamidine synthase subunit PurQ / glutaminase: purQ.
- L-Glutamate <=> D-Glutamate (R00260, EC 5.1.1.3). Catalysed by glutamate racemase: murI (BCG_1400).
- 2-Oxoglutarate <=> L-Glutamate. 2 L-Glutamate + NADP+ <=> L-Glutamine + 2-Oxoglutarate + NADPH + H+ (R00114, EC 1.4.1.13). Catalysed by glutamate synthase (NADPH) large chain: gltB; glutamate synthase (NADPH) small chain: gltD.
- L-Glutamate <=> (S)-1-Pyrroline-5-carboxylate. (S)-1-Pyrroline-5-carboxylate + NAD+ + 2 H2O <=> L-Glutamate + NADH + H+ (R00707, EC 1.2.1.88). Catalysed by 1-pyrroline-5-carboxylate dehydrogenase: rocA.
- 2-Oxoglutarate <=> L-Glutamate. L-Glutamate + NAD+ + H2O <=> 2-Oxoglutarate + Ammonia + NADH + H+ (R00243, EC 1.4.1.2). Catalysed by glutamate dehydrogenase: gdh (BCG_2496c).
- Glycine + 2-Oxoglutarate <=> Glyoxylate + L-Glutamate. Glycine + H2O + Oxygen <=> Glyoxylate + Ammonia + Hydrogen peroxide (R00366, EC 1.4.3.3). Catalysed by D-amino-acid oxidase: aao (BCG_1944c).
- L-erythro-4-Hydroxyglutamate <=> L-1-Pyrroline-3-hydroxy-5-carboxylate. L-1-Pyrroline-3-hydroxy-5-carboxylate + NAD+ + 2 H2O <=> L-erythro-4-Hydroxyglutamate + NADH + H+ (R04444, EC 1.2.1.88). Catalysed by 1-pyrroline-5-carboxylate dehydrogenase: rocA.
- L-erythro-4-Hydroxyglutamate <=> L-1-Pyrroline-3-hydroxy-5-carboxylate. L-1-Pyrroline-3-hydroxy-5-carboxylate + NADP+ + 2 H2O <=> L-erythro-4-Hydroxyglutamate + NADPH + H+ (R04445, EC 1.2.1.88). Catalysed by 1-pyrroline-5-carboxylate dehydrogenase: rocA.
- L-erythro-4-Hydroxyglutamate <=> L-4-Hydroxyglutamate semialdehyde. L-erythro-4-Hydroxyglutamate + NADH + H+ <=> L-4-Hydroxyglutamate semialdehyde + NAD+ + H2O (R05051, EC 1.2.1.88). Catalysed by 1-pyrroline-5-carboxylate dehydrogenase: rocA.
- Glyoxylate <=> Glycolate. Glycolate + Acceptor <=> Glyoxylate + Reduced acceptor (R00476, EC 1.1.99.14). Catalysed by glycolate dehydrogenase FAD-linked subunit: BCG_2295.
- Pyruvate <=> (S)-Lactate. (S)-Lactate + 2 Ferricytochrome c <=> Pyruvate + 2 Ferrocytochrome c + 2 H+ (R00196, EC 1.1.2.3). Catalysed by L-lactate dehydrogenase (cytochrome): lldD2 (BCG_1908c).
- Acetate <=> Acetyl adenylate. ATP + Acetate <=> Diphosphate + Acetyl adenylate (R00316, EC 6.2.1.1). Catalysed by acetyl-CoA synthetase: acs.
- Acetyl adenylate <=> Acetyl-CoA. Acetyl adenylate + CoA <=> AMP + Acetyl-CoA (R00236, EC 6.2.1.1). Catalysed by acetyl-CoA synthetase: acs.
- Acetaldehyde <=> Acetate. Acetaldehyde + NAD+ + H2O <=> Acetate + NADH + H+ (R00710, EC 1.2.1.3). Catalysed by aldehyde dehydrogenase (NAD+): BCG_0183, BCG_0259c, aldA.
- Acetaldehyde <=> Acetate. Acetaldehyde + NADP+ + H2O <=> Acetate + NADPH + H+ (R00711, EC 1.2.1.-). Catalysed by aldehyde dehydrogenase: BCG_0498.
- Acetyl phosphate <=> Acetate. Acetyl phosphate + H2O <=> Acetate + Orthophosphate (R00317, EC 3.6.1.7). Catalysed by acylphosphatase: acyP (BCG_2944c).
- Pyruvate <=> L-Cysteine. L-Cysteine + H2O <=> Hydrogen sulfide + Pyruvate + Ammonia (R00782, EC 4.4.1.13, 4.4.1.28). Catalysed by cysteine-S-conjugate beta-lyase: BCG_0106, BCG_2310; L-cysteine desulfidase: BCG_3743.
- L-Cystine <=> Thiocysteine. L-Cystine + H2O <=> Pyruvate + Ammonia + Thiocysteine (R02408, EC 4.4.1.13). Catalysed by cysteine-S-conjugate beta-lyase: BCG_0106, BCG_2310.
- D-Alanine <=> D-Alanyl-D-alanine. ATP + 2 D-Alanine <=> ADP + Orthophosphate + D-Alanyl-D-alanine (R01150, EC 6.3.2.4). Catalysed by D-alanine-D-alanine ligase: ddlA (BCG_3002c).
- Pyruvate <=> Mercaptopyruvate. Mercaptopyruvate + Thioredoxin <=> Hydrogen sulfide + Pyruvate + Thioredoxin disulfide (R03105, EC 2.8.1.2). Catalysed by thiosulfate/3-mercaptopyruvate sulfurtransferase: cysA2 (BCG_0867c), sseB (BCG_2308), cysA3 (BCG_3142), sseA (BCG_3312).
- L-Cysteine + [Enzyme]-cysteine <=> [Enzyme]-S-sulfanylcysteine. [Enzyme]-cysteine + L-Cysteine <=> [Enzyme]-S-sulfanylcysteine + L-Alanine (R07460, EC 2.8.1.7). Catalysed by cysteine desulfurase: iscS (BCG_3048c).
- 3-Sulfino-L-alanine <=> Hypotaurine. 3-Sulfino-L-alanine <=> Hypotaurine + CO2 (R02466, EC 4.1.1.15). Catalysed by glutamate decarboxylase: gadB.
- Taurine <=> L-Cysteate. L-Cysteate <=> Taurine + CO2 (R01682, EC 4.1.1.15). Catalysed by glutamate decarboxylase: gadB.
- Phosphoenolpyruvate <=> Pyruvate. Nucleoside triphosphate + Pyruvate <=> NDP + Phosphoenolpyruvate (R02320, EC 2.7.1.40). Catalysed by pyruvate kinase: pykA.
- Phosphoenolpyruvate <=> Enolpyruvoyl-2-diphospho-5'-guanosine. Phosphoenolpyruvate + GTP <=> Enolpyruvoyl-2-diphospho-5'-guanosine + Diphosphate (R12646, EC 2.7.7.105). Catalysed by 2-phospho-L-lactate/phosphoenolpyruvate guanylyltransferase: BCG_3004.
- Enolpyruvoyl-2-diphospho-5'-guanosine <=> Dehydro coenzyme F420-0. Enolpyruvoyl-2-diphospho-5'-guanosine + 7,8-Didemethyl-8-hydroxy-5-deazariboflavin <=> GMP + Dehydro coenzyme F420-0 (R12648, EC 2.7.8.28). Catalysed by LPPG:FO 2-phospho-L-lactate transferase: fbiA.
- Dehydro coenzyme F420-0 <=> Coenzyme F420-0. Coenzyme F420-0 + FMN <=> Dehydro coenzyme F420-0 + Reduced FMN (R12720, EC 1.3.8.17). Catalysed by dehydro coenzyme F420 reductase / coenzyme F420-0:L-glutamate ligase / coenzyme F420-1:gamma-L-glutamate ligase: fbiB.
- Oxaloacetate <=> L-Aspartate. L-Aspartate + H2O + Oxygen <=> Oxaloacetate + Ammonia + Hydrogen peroxide (R00357, EC 1.4.3.16). Catalysed by L-aspartate oxidase: nadB.
- 2-Oxoglutarate <=> Succinyl-CoA. 2-Oxoglutarate + CoA + NAD+ <=> Succinyl-CoA + CO2 + NADH + H+ (R08549, EC 1.2.1.105). Catalysed by dihydrolipoyl dehydrogenase: lpd; multifunctional 2-oxoglutarate metabolism enzyme: kgd.
- D-Glutamate <=> D-Glutamine. D-Glutamine + H2O <=> D-Glutamate + Ammonia (R01579, EC 3.5.1.2). Catalysed by phosphoribosylformylglycinamidine synthase subunit PurQ / glutaminase: purQ.
- Lanosterol <=> 4,4-Dimethyl-5alpha-cholesta-8,14,24-trien-3beta-ol. Lanosterol + 6 Reduced ferredoxin + 6 H+ + 3 Oxygen <=> 4,4-Dimethyl-5alpha-cholesta-8,14,24-trien-3beta-ol + Formate + 6 Oxidized ferredoxin + 4 H2O (R12323, EC 1.14.15.36). Catalysed by sterol 14alpha-demethylase: cyp51.
- 2-Methylpropanoyl-CoA <=> 2-Methylprop-2-enoyl-CoA. 2-Methylpropanoyl-CoA + Acceptor <=> 2-Methylprop-2-enoyl-CoA + Reduced acceptor (R02661, EC 1.3.8.5, 1.3.8.7). Catalysed by acyl-CoA dehydrogenase: fadE1, fadE2, fadE4, fadE13, fadE23; short-chain 2-methylacyl-CoA dehydrogenase: fadE19 (BCG_2520c).
- 2-Methylprop-2-enoyl-CoA <=> (S)-3-Hydroxyisobutyryl-CoA. 2-Methylprop-2-enoyl-CoA + H2O <=> (S)-3-Hydroxyisobutyryl-CoA (R04224, EC 4.2.1.17). Catalysed by enoyl-CoA hydratase: echA8, echA12, echA14, echA17; 3-hydroxyacyl-CoA dehydrogenase / enoyl-CoA hydratase / 3-hydroxybutyryl-CoA epimerase: fadB.
- (S)-3-Hydroxyisobutyrate <=> (S)-Methylmalonate semialdehyde. (S)-3-Hydroxyisobutyrate + NAD+ <=> (S)-Methylmalonate semialdehyde + NADH + H+ (R05066, EC 1.1.1.31). Catalysed by 3-hydroxyisobutyrate dehydrogenase: mmsB (BCG_0802c).
- (S)-Methylmalonate semialdehyde <=> Propanoyl-CoA. (S)-Methylmalonate semialdehyde + CoA + NAD+ <=> Propanoyl-CoA + CO2 + NADH + H+ (R00935, EC 1.2.1.27). Catalysed by malonate-semialdehyde dehydrogenase (acetylating) / methylmalonate-semialdehyde dehydrogenase: mmsA.
- (S)-Methylmalonate semialdehyde <=> Methylmalonate. (S)-Methylmalonate semialdehyde + NAD+ + H2O <=> Methylmalonate + NADH + H+ (R03869, EC 1.2.1.3). Catalysed by aldehyde dehydrogenase (NAD+): BCG_0183, BCG_0259c, aldA.
- (S)-Methylmalonate semialdehyde <=> L-3-Aminoisobutanoate. L-3-Aminoisobutanoate + 2-Oxoglutarate <=> (S)-Methylmalonate semialdehyde + L-Glutamate (R04188, EC 2.6.1.22). Catalysed by 4-aminobutyrate aminotransferase / (S)-3-amino-2-methylpropionate transaminase / 5-aminovalerate transaminase: gabT.
- 2-Methylpropanoyl-CoA <=> [Dihydrolipoyllysine-residue (2-methylpropanoyl)transferase] S-(2-methylpropanoyl)dihydrolipoyllysine. 2-Methylpropanoyl-CoA + Enzyme N6-(dihydrolipoyl)lysine <=> CoA + [Dihydrolipoyllysine-residue (2-methylpropanoyl)transferase] S-(2-methylpropanoyl)dihydrolipoyllysine (R02662, EC 2.3.1.168). Catalysed by 2-oxoisovalerate dehydrogenase E2 component (dihydrolipoyl transacylase): pdhC.
- 2-Phenylacetamide <=> Phenylacetic acid. 2-Phenylacetamide + H2O <=> Phenylacetic acid + Ammonia (R02540, EC 3.5.1.4). Catalysed by amidase: amiB2 (BCG_1322), amiA2 (BCG_2377), amiC (BCG_2909c), BCG_3199, amiD (BCG_3446).
- L-Phenylalanine <=> 2-Phenylacetamide. L-Phenylalanine + Oxygen <=> 2-Phenylacetamide + CO2 (R00698, EC 1.11.1.21). Catalysed by catalase-peroxidase: katG (BCG_1947c).
- Mandelonitrile <=> Prunasin. Prunasin + H2O <=> Mandelonitrile + D-Glucose (R02558, EC 3.2.1.21). Catalysed by beta-glucosidase: bglS (BCG_0223).
- Prunasin <=> Amygdalin. Prunasin + D-Glucose <=> Amygdalin + H2O (R02985, EC 3.2.1.21). Catalysed by beta-glucosidase: bglS.
- Quercetin <=> Isoquercitrin. Isoquercitrin + H2O <=> Quercetin + beta-D-Glucose (R13065, EC 3.2.1.21). Catalysed by beta-glucosidase: bglS.
- 4-Coumaryl alcohol <=> p-Hydroxyphenyl lignin (R04007, EC 1.11.1.21). Catalysed by catalase-peroxidase: katG.
- Coniferyl alcohol <=> Guaiacyl lignin (R02596, EC 1.11.1.21). Catalysed by catalase-peroxidase: katG.
- Sinapyl alcohol <=> Syringyl lignin (R03919, EC 1.11.1.21). Catalysed by catalase-peroxidase: katG.
- Itaconate <=> Itaconyl-CoA. ATP + Itaconate + CoA <=> ADP + Orthophosphate + Itaconyl-CoA (R02404, EC 6.2.1.5). Catalysed by succinyl-CoA synthetase alpha subunit: sucD; succinyl-CoA synthetase beta subunit: sucC.
- D-Fructose 6-phosphate <=> D-Fructose 1,6-bisphosphate. Diphosphate + D-Fructose 6-phosphate <=> Orthophosphate + D-Fructose 1,6-bisphosphate (R00764, EC 2.7.1.90). Catalysed by ATP-dependent phosphofructokinase / diphosphate-dependent phosphofructokinase: pfkA.
- GTP <=> GMP. GTP + H2O <=> GMP + Diphosphate (R00426, EC 3.6.1.9). Catalysed by nucleoside triphosphate diphosphatase: BCG_1078.
- GTP <=> Guanosine 3'-diphosphate 5'-triphosphate. ATP + GTP <=> AMP + Guanosine 3'-diphosphate 5'-triphosphate (R00429, EC 2.7.6.5). Catalysed by GTP diphosphokinase / guanosine-3',5'-bis(diphosphate) 3'-diphosphatase: relA (BCG_2606c).
- Guanosine 3'-diphosphate 5'-triphosphate <=> Guanosine 3',5'-bis(diphosphate). Guanosine 3'-diphosphate 5'-triphosphate + H2O <=> Guanosine 3',5'-bis(diphosphate) + Orthophosphate (R03409, EC 3.6.1.11, 3.6.1.40). Catalysed by exopolyphosphatase / guanosine-5'-triphosphate,3'-diphosphate pyrophosphatase: BCG_0538, BCG_1083.
- Guanosine 3',5'-bis(diphosphate) <=> GDP. Guanosine 3',5'-bis(diphosphate) + H2O <=> GDP + Diphosphate (R00336, EC 3.1.7.2). Catalysed by GTP diphosphokinase / guanosine-3',5'-bis(diphosphate) 3'-diphosphatase: relA.
- GDP <=> GTP. GTP + Pyruvate <=> GDP + Phosphoenolpyruvate (R00430, EC 2.7.1.40). Catalysed by pyruvate kinase: pykA.
- GTP <=> 3',5'-Cyclic GMP. GTP <=> 3',5'-Cyclic GMP + Diphosphate (R00434, EC 4.6.1.1). Catalysed by adenylate cyclase: BCG_1323, cya (BCG_1663c), BCG_3703.
- Guanosine <=> Guanine. Guanosine + H2O <=> Guanine + D-Ribose (R01677, EC 3.2.2.1). Catalysed by purine nucleosidase: iunH (BCG_3462).
- Guanine <=> GMP. GMP + Diphosphate <=> Guanine + 5-Phospho-alpha-D-ribose 1-diphosphate (R01229, EC 2.4.2.8). Catalysed by hypoxanthine phosphoribosyltransferase: hpt (BCG_3682c).
- Xanthosine <=> Xanthine. Xanthosine + H2O <=> Xanthine + D-Ribose (R02143, EC 3.2.2.1). Catalysed by purine nucleosidase: iunH.
- Xanthine <=> Xanthosine 5'-phosphate. Xanthosine 5'-phosphate + Diphosphate <=> Xanthine + 5-Phospho-alpha-D-ribose 1-diphosphate (R02142, EC 2.4.2.8). Catalysed by hypoxanthine phosphoribosyltransferase: hpt.
- Xanthosine <=> Xanthine. Xanthosine + Orthophosphate <=> Xanthine + alpha-D-Ribose 1-phosphate (R02297, EC 2.4.2.1). Catalysed by purine-nucleoside phosphorylase: deoD.
- 1,7-Dimethylxanthine <=> 5-Acetylamino-6-formylamino-3-methyluracil (R07940, EC 2.3.1.5). Catalysed by arylamine N-acetyltransferase: nat (BCG_3630c).
- dGTP <=> dGMP. dGTP + H2O <=> dGMP + Diphosphate (R01855, EC 3.6.1.-). Catalysed by XTP/dITP diphosphohydrolase: BCG_1403.
- dGTP <=> Deoxyguanosine. dGTP + H2O <=> Deoxyguanosine + Triphosphate (R01856, EC 3.1.5.1). Catalysed by dGTPase: dgt (BCG_2367c).
- Deoxyguanosine <=> Guanine. Deoxyguanosine + Orthophosphate <=> Guanine + 2-Deoxy-D-ribose 1-phosphate (R01969, EC 2.4.2.1). Catalysed by purine-nucleoside phosphorylase: deoD.
- Dihydrofolate <=> Folate. Dihydrofolate + NAD+ <=> Folate + NADH + H+ (R02235, EC 1.5.1.3). Catalysed by dihydrofolate reductase: dfrA.
- Folate <=> Tetrahydrofolate. Tetrahydrofolate + 2 NAD+ <=> Folate + 2 NADH + 2 H+ (R00937, EC 1.5.1.3). Catalysed by dihydrofolate reductase: dfrA.
- Tetrahydrofolate <=> 10-Formyltetrahydrofolate. 10-Formyltetrahydrofolate + H2O <=> Formate + Tetrahydrofolate (R00944, EC 3.5.1.10). Catalysed by formyltetrahydrofolate deformylase: purU (BCG_2985).
- Folinic acid <=> 5,10-Methenyltetrahydrofolate. ATP + Folinic acid + H+ <=> ADP + Orthophosphate + 5,10-Methenyltetrahydrofolate (R02301, EC 6.3.3.2). Catalysed by 5-formyltetrahydrofolate cyclo-ligase: BCG_1047c.
- Tetrahydrofolate <=> 10-Formyltetrahydrofolate. L-Methionyl-tRNA + 10-Formyltetrahydrofolate <=> Tetrahydrofolate + N-Formylmethionyl-tRNA (R03940, EC 2.1.2.9). Catalysed by methionyl-tRNA formyltransferase: fmt (BCG_1467).
- Tetrahydrofolate <=> 5,10-Methenyltetrahydrofolate. 5'-Phosphoribosylglycinamide + 5,10-Methenyltetrahydrofolate + H2O <=> 5'-Phosphoribosyl-N-formylglycinamide + Tetrahydrofolate (R04326, EC 2.1.2.2). Catalysed by phosphoribosylglycinamide formyltransferase 1: purN.
- Folate <=> Tetrahydrofolate. Tetrahydrofolate + 2 NADP+ <=> Folate + 2 NADPH + 2 H+ (R00940, EC 1.5.1.3). Catalysed by dihydrofolate reductase: dfrA.
- Dihydrofolate <=> Folate. Dihydrofolate + NADP+ <=> Folate + NADPH + H+ (R02236, EC 1.5.1.3). Catalysed by dihydrofolate reductase: dfrA.
- L-Methionine <=> Methanethiol. O-Acetyl-L-homoserine + Methanethiol <=> L-Methionine + Acetate (R00651, EC 2.5.1.49). Catalysed by O-acetylhomoserine (thiol)-lyase: metC (BCG_3410).
- Thiosulfate <=> Sulfite. Thiosulfate + Cyanide ion <=> Sulfite + Thiocyanate (R01931, EC 2.8.1.1). Catalysed by thiosulfate/3-mercaptopyruvate sulfurtransferase: cysA2, sseB, cysA3, sseA.
- Adenylyl sulfate <=> P1,P4-Bis(5'-adenosyl)tetraphosphate. Adenylyl sulfate + ATP <=> Sulfate + P1,P4-Bis(5'-adenosyl)tetraphosphate (R01618, EC 2.7.7.53). Catalysed by ATP adenylyltransferase: BCG_2638c.
- AMP <=> Adenosine. ATP + Adenosine <=> ADP + AMP (R00185, EC 2.7.1.20). Catalysed by adenosine kinase: adoK (BCG_2218c).
- Adenosine <=> Adenine. Adenosine + H2O <=> Adenine + D-Ribose (R01245, EC 3.2.2.1). Catalysed by purine nucleosidase: iunH.
- Adenosine <=> Adenine. Adenosine + Orthophosphate <=> Adenine + alpha-D-Ribose 1-phosphate (R01561, EC 2.4.2.1). Catalysed by purine-nucleoside phosphorylase: deoD; purine-nucleoside/S-methyl-5'-thioadenosine phosphorylase / adenosine deaminase: yfiH.
- AMP <=> Adenine. AMP + Diphosphate <=> Adenine + 5-Phospho-alpha-D-ribose 1-diphosphate (R00190, EC 2.4.2.7). Catalysed by adenine phosphoribosyltransferase: apt (BCG_2607c).
- P1,P4-Bis(5'-adenosyl)tetraphosphate <=> ADP. ADP + ATP <=> Orthophosphate + P1,P4-Bis(5'-adenosyl)tetraphosphate (R00126, EC 2.7.7.53). Catalysed by ATP adenylyltransferase: BCG_2638c.
- ATP <=> AMP. ATP + H2O <=> AMP + Diphosphate (R00087, EC 3.6.1.9). Catalysed by nucleoside triphosphate diphosphatase: BCG_1078.
- ATP <=> 3',5'-Cyclic AMP. ATP <=> 3',5'-Cyclic AMP + Diphosphate (R00089, EC 4.6.1.1). Catalysed by adenylate cyclase: BCG_1323, cya, BCG_3703.
- 3',5'-Cyclic AMP <=> AMP. 3',5'-Cyclic AMP + H2O <=> AMP (R00191, EC 3.1.4.53). Catalysed by 3',5'-cyclic-AMP phosphodiesterase: BCG_0857.
- dATP <=> dADP. dATP + Pyruvate <=> dADP + Phosphoenolpyruvate (R01138, EC 2.7.1.40). Catalysed by pyruvate kinase: pykA.
- dADP <=> dAMP. ATP + dAMP <=> ADP + dADP (R01547, EC 2.7.4.3). Catalysed by adenylate kinase: adk.
- Deoxyadenosine <=> Deoxyinosine. Deoxyadenosine + H2O <=> Deoxyinosine + Ammonia (R02556, EC 3.5.4.4). Catalysed by adenosine deaminase: add.
- Deoxyadenosine <=> Adenine. Deoxyadenosine + Orthophosphate <=> Adenine + 2-Deoxy-D-ribose 1-phosphate (R02557, EC 2.4.2.1). Catalysed by purine-nucleoside phosphorylase: deoD.
- Sulfite <=> Sulfate. Sulfite + Oxygen + H2O <=> Sulfate + Hydrogen peroxide (R00533, EC 1.8.3.1). Catalysed by sulfite oxidase: BCG_1796.
- Methanethiol <=> Dimethyl sulfide. S-Adenosyl-L-methionine + Methanethiol <=> S-Adenosyl-L-homocysteine + Dimethyl sulfide (R11546, EC 2.1.1.334). Catalysed by methanethiol S-methyltransferase: BCG_3267c.
- Cob(I)yrinate a,c diamide <=> Adenosyl cobyrinate a,c diamide. Cob(I)yrinate a,c diamide + ATP <=> Adenosyl cobyrinate a,c diamide + Triphosphate (R05220, EC 2.5.1.17). Catalysed by cob(I)alamin adenosyltransferase: BCG_1375c; cob(I)alamin adenosyltransferase: cobO.
- 1-(5'-Phosphoribosyl)-5-amino-4-imidazolecarboxamide <=> 5-Amino-4-imidazolecarboxyamide. 1-(5'-Phosphoribosyl)-5-amino-4-imidazolecarboxamide + Diphosphate <=> 5-Amino-4-imidazolecarboxyamide + 5-Phospho-alpha-D-ribose 1-diphosphate (R04378, EC 2.4.2.7). Catalysed by adenine phosphoribosyltransferase: apt.
- Inosine <=> Hypoxanthine. Inosine + H2O <=> Hypoxanthine + D-Ribose (R01770, EC 3.2.2.1). Catalysed by purine nucleosidase: iunH.
- Hypoxanthine <=> Deoxyinosine. Deoxyinosine + Orthophosphate <=> Hypoxanthine + 2-Deoxy-D-ribose 1-phosphate (R02748, EC 2.4.2.1). Catalysed by purine-nucleoside phosphorylase: deoD.
- IMP <=> Hypoxanthine. IMP + Diphosphate <=> Hypoxanthine + 5-Phospho-alpha-D-ribose 1-diphosphate (R01132, EC 2.4.2.8). Catalysed by hypoxanthine phosphoribosyltransferase: hpt.
- IMP <=> GMP. IMP + Ammonia + NADP+ <=> GMP + NADPH + H+ (R01134, EC 1.7.1.7). Catalysed by GMP reductase: guaB1 (BCG_1879c).
- Dimethylallyl diphosphate <=> tRNA containing 6-isopentenyladenosine. Dimethylallyl diphosphate + tRNA adenine <=> Diphosphate + tRNA containing 6-isopentenyladenosine (R01122, EC 2.5.1.75). Catalysed by tRNA dimethylallyltransferase: miaA (BCG_2740c).
- 3-Methyl-2-oxobutanoic acid <=> L-Valine. L-Valine + Pyruvate <=> 3-Methyl-2-oxobutanoic acid + L-Alanine (R01215, EC 2.6.1.66). Catalysed by alanine-synthesizing transaminase: aspC.
- 3-Methyl-2-oxobutanoic acid <=> [Dihydrolipoyllysine-residue (2-methylpropanoyl)transferase] S-(2-methylpropanoyl)dihydrolipoyllysine. 3-Methyl-2-oxobutanoic acid + Enzyme N6-(lipoyl)lysine <=> [Dihydrolipoyllysine-residue (2-methylpropanoyl)transferase] S-(2-methylpropanoyl)dihydrolipoyllysine + CO2 (R01701, EC 1.2.4.4). Catalysed by 2-oxoisovalerate dehydrogenase E1 component subunit alpha: pdhA; 2-oxoisovalerate dehydrogenase E1 component subunit beta: pdhB.
- 2-Oxobutanoate <=> 2-(alpha-Hydroxypropyl)thiamine diphosphate. 2-Oxobutanoate + Thiamin diphosphate <=> 2-(alpha-Hydroxypropyl)thiamine diphosphate + CO2 (R10996, EC 1.2.4.4). Catalysed by 2-oxoisovalerate dehydrogenase E1 component subunit alpha: pdhA; 2-oxoisovalerate dehydrogenase E1 component subunit beta: pdhB.
- 2-(alpha-Hydroxypropyl)thiamine diphosphate <=> Enzyme N6-(S-propyldihydrolipoyl)lysine. 2-(alpha-Hydroxypropyl)thiamine diphosphate + Enzyme N6-(lipoyl)lysine <=> Enzyme N6-(S-propyldihydrolipoyl)lysine + Thiamin diphosphate (R10997, EC 1.2.4.4). Catalysed by 2-oxoisovalerate dehydrogenase E1 component subunit alpha: pdhA; 2-oxoisovalerate dehydrogenase E1 component subunit beta: pdhB.
- (S)-3-Methyl-2-oxopentanoic acid <=> [Dihydrolipoyllysine-residue (2-methylpropanoyl)transferase] S-(2-methylbutanoyl)dihydrolipoyllysine. (S)-3-Methyl-2-oxopentanoic acid + Enzyme N6-(lipoyl)lysine <=> [Dihydrolipoyllysine-residue (2-methylpropanoyl)transferase] S-(2-methylbutanoyl)dihydrolipoyllysine + CO2 (R04225, EC 1.2.4.4). Catalysed by 2-oxoisovalerate dehydrogenase E1 component subunit alpha: pdhA; 2-oxoisovalerate dehydrogenase E1 component subunit beta: pdhB.
- (S)-2-Methylbutanoyl-CoA <=> [Dihydrolipoyllysine-residue (2-methylpropanoyl)transferase] S-(2-methylbutanoyl)dihydrolipoyllysine. (S)-2-Methylbutanoyl-CoA + Enzyme N6-(dihydrolipoyl)lysine <=> CoA + [Dihydrolipoyllysine-residue (2-methylpropanoyl)transferase] S-(2-methylbutanoyl)dihydrolipoyllysine (R03174, EC 2.3.1.168). Catalysed by 2-oxoisovalerate dehydrogenase E2 component (dihydrolipoyl transacylase): pdhC.
- D-Fructose 1-phosphate <=> Glycerone phosphate. D-Fructose 1-phosphate <=> Glycerone phosphate + D-Glyceraldehyde (R02568, EC 4.1.2.13). Catalysed by fructose-bisphosphate aldolase, class II: fba.
- beta-D-Glucose <=> beta-D-Glucose 6-phosphate. ATP + beta-D-Glucose <=> ADP + beta-D-Glucose 6-phosphate (R01600, EC 2.7.1.2). Catalysed by glucokinase: BCG_0699.
- beta-D-Glucose <=> beta-D-Glucose 6-phosphate. Polyphosphate + beta-D-Glucose <=> Polyphosphate + beta-D-Glucose 6-phosphate (R02187, EC 2.7.1.63). Catalysed by polyphosphate glucokinase: ppgK.
- CTP <=> CMP. CTP + H2O <=> CMP + Diphosphate (R00515, EC 3.6.1.9, 3.6.1.-). Catalysed by nucleoside triphosphate diphosphatase: BCG_1078; nucleoside triphosphate pyrophosphatase: BCG_3311.
- Cytidine <=> Uridine. Cytidine + H2O <=> Uridine + Ammonia (R01878, EC 3.5.4.5). Catalysed by cytidine deaminase: cdd (BCG_3381c).
- CDP <=> CMP. ATP + CMP <=> ADP + CDP (R00512, EC 2.7.4.25). Catalysed by CMP/dCMP kinase: cmk (BCG_1751).
- dCTP <=> dUTP. dCTP + H2O <=> dUTP + Ammonia (R02325, EC 3.5.4.13). Catalysed by dCTP deaminase: dcd (BCG_0361).
- dUDP <=> dUMP. ATP + dUMP <=> ADP + dUDP (R02098, EC 2.7.4.9). Catalysed by dTMP kinase: tmk.
- (S)-5-Amino-3-oxohexanoic acid <=> L-3-Aminobutyryl-CoA. (S)-5-Amino-3-oxohexanoic acid + Acetyl-CoA <=> L-3-Aminobutyryl-CoA + Acetoacetate (R10564, EC 2.3.1.247). Catalysed by 3-keto-5-aminohexanoate cleavage enzyme: BCG_1757.
- D-Proline <=> 1-Pyrroline-2-carboxylate. D-Proline + Oxygen <=> 1-Pyrroline-2-carboxylate + Hydrogen peroxide (R02894, EC 1.4.3.3). Catalysed by D-amino-acid oxidase: aao.
- L-Serine <=> Dehydroalanine. L-Serine <=> Dehydroalanine + H2O (R00590, EC 4.3.1.17). Catalysed by L-serine dehydratase: sdaA.
- L-Serine <=> L-Cysteine. L-Serine + Hydrogen sulfide <=> L-Cysteine + H2O (R00891, EC 4.2.1.22). Catalysed by cystathionine beta-synthase: cbs.
- L-Serine <=> 5,10-Methylenetetrahydromethanopterin. L-Serine + 5,6,7,8-Tetrahydromethanopterin <=> 5,10-Methylenetetrahydromethanopterin + Glycine + H2O (R09099, EC 2.1.2.1). Catalysed by glycine hydroxymethyltransferase: glyA2, glyA1.

Name of this pathway: Metabolic pathways - Mycobacterium tuberculosis variant bovis BCG Pasteur 1173P2
KEGG pathway mbb01100
